Glyoxylate and dicarboxylate metabolism in Salmonella enterica subsp enterica serovar Newport str CVM 35199
Subsystem of AGORA2 Salmonella enterica subsp enterica serovar Newport str CVM 35199, a genome-scale metabolic model of Salmonella enterica subsp enterica serovar Newport str CVM 35199, version 2.01. It holds 13 reactions and 34 genes.

1. 2-Hydroxy-3-oxoadipate glyoxylate-lyase (carboxylating) (2H3OGL)
   2-Hydroxy-3-oxoadipate + Carbon dioxide ⇌ 2-Oxoglutarate + glyoxylate + proton  (cytosol)
   Genes: SEEN199_RS31080

2. glyoxalate carboligase (GLXCL), EC 4.1.1.47
   2 glyoxylate + proton → 2-Hydroxy-3-oxopropanoate + Carbon dioxide  (cytosol)
   Genes: WP_001096865.1 or SEEN199_RS35770

3. hydroxypyruvate isomerase (HPYRI), EC 5.3.1.22
   3-hydroxypyruvate ⇌ 2-Hydroxy-3-oxopropanoate  (cytosol)
   Genes: WP_000943591.1 or SEEN199_RS29280 or SEEN199_RS35765

4. tartronate semialdehyde reductase irreversible (TRSAR)
   2-Hydroxy-3-oxopropanoate + proton + Nicotinamide adenine dinucleotide - reduced → D-glycerate + Nicotinamide adenine dinucleotide  (cytosol)
   Genes: (SEEN199_RS32505 or WP_000765810.1 or SEEN199_RS35760 or WP_000178106.1) or (SEEN199_RS32505 or WP_000765810.1 or WP_000178106.1 or SEEN199_RS35760)

5. Glycerate Kinase (GLYCK2), EC 2.7.1.165, 2.7.1.31
   ATP + D-glycerate → D-Glycerate 2-phosphate + ADP + proton  (cytosol)
   Genes: SEEN199_RS30435 or SEEN199_RS45215

6. tartronate semialdehyde reductase, NADP (TRSARry), EC 1.1.1.60
   2-Hydroxy-3-oxopropanoate + proton + Nicotinamide adenine dinucleotide phosphate - reduced ⇌ D-glycerate + Nicotinamide adenine dinucleotide phosphate  (cytosol)
   Genes: (SEEN199_RS32505 or WP_000765810.1 or SEEN199_RS35760 or WP_000178106.1) or (SEEN199_RS32505 or WP_000765810.1 or WP_000178106.1 or SEEN199_RS35760)

7. Glyoxylate Oxidase (GLXO1)
   glyoxylate + Water + Nicotinamide adenine dinucleotide → 2 proton + Nicotinamide adenine dinucleotide - reduced + oxalate(2-)  (cytosol)
   Genes: SEEN199_RS33100 or WP_000183985.1 or WP_001097672.1 or WP_000153505.1

8. Glyoxylate synthase, reversible (GLXS), EC 2.3.3.9
   Coenzyme A + proton + L-malate ⇌ Acetyl-CoA + glyoxylate + Water  (cytosol)
   Genes: 789643.3.3645_44.peg

9. formamidase (FORAMD), EC 3.5.1.49
   Formamide + Water → Formate + Ammonium  (cytosol)

10. Formate Dehydrogenase (FDH), EC 1.2.1.2
   Formate + Nicotinamide adenine dinucleotide → Carbon dioxide + Nicotinamide adenine dinucleotide - reduced  (cytosol)
   Genes: SEEN199_RS38150 or (SEEN199_RS0123655 or SEEN199_RS0123660) or SEEN199_RS38145 or (SEEN199_RS0122950 or SEEN199_RS0122945) or SEEN199_RS25040 or SEEN199_RS25045 or SEEN199_RS25050

11. lacaldehyde reductase (S-propane-1,2-diol forming) (LCARS), EC 1.1.1.77
   proton + (S)-lactaldehyde + Nicotinamide adenine dinucleotide - reduced ⇌ (S)-propane-1,2-diol + Nicotinamide adenine dinucleotide  (cytosol)
   Genes: (WP_000013570.1 or WP_000009256.1 or SEEN199_RS33890) or (SEEN199_RS33890 or WP_000009256.1 or WP_000013570.1)

12. Phosphoglycolate Phosphatase (PGLYCP), EC 3.1.3.18
   2-phosphonatoglycolate(3-) + Water → glycolate + hydrogenphosphate  (cytosol)
   Genes: SEEN199_RS42065 or WP_000359649.1

13. L(+)-tartrate dehydratase (TARTD), EC 4.2.1.32
   L-tartrate → Water + Oxaloacetate  (cytosol)
   Genes: SEEN199_RS38775 or (SEEN199_RS38780 or SEEN199_RS38735)

Genes: SEEN199_RS31080, SEEN199_RS38150, SEEN199_RS0123655, SEEN199_RS0123660, SEEN199_RS38145, SEEN199_RS0122950, SEEN199_RS0122945, SEEN199_RS25040, SEEN199_RS25045, SEEN199_RS25050, WP_001096865.1, SEEN199_RS35770, SEEN199_RS33100, WP_000183985.1, WP_001097672.1, WP_000153505.1, 789643.3.3645_44.peg, SEEN199_RS30435, SEEN199_RS45215, WP_000943591.1, SEEN199_RS29280, SEEN199_RS35765, WP_000013570.1, WP_000009256.1, SEEN199_RS33890, SEEN199_RS42065, WP_000359649.1, SEEN199_RS38775, SEEN199_RS38780, SEEN199_RS38735, SEEN199_RS32505, WP_000765810.1, SEEN199_RS35760, WP_000178106.1